One subsystem of AGORA2 Sarcina nov ERR1203929, a genome-scale metabolic model of Sarcina nov ERR1203929, version 2.01: 5 reactions and 4 genes.

reaction | equation | compartment | EC | gene rule | PMID
Citrate Lyase | Citrate => Acetate + Oxaloacetate | cytosol | 4.1.3.6 | ERR1203929.contigs.RAST.CDS.2000 or ERR1203929.contigs.RAST.CDS.2001 or ERR1203929.contigs.RAST.CDS.1999 | -
phosphoenolpyruvate carboxykinase | ATP + Oxaloacetate => ADP + Carbon dioxide + Phosphoenolpyruvate | cytosol | 4.1.1.49 | ERR1203929.contigs.RAST.CDS.486 | -
fumarate reductase | Fumarate + Menaquinol 8 => Menaquinone 8 + Succinate | cytosol | 1.3.99.1 | - | -
fumarate reductase | 2-Demethylmenaquinol 8 + Fumarate => 2-Demethylmenaquinone 8 + Succinate | cytosol | 1.3.99.1 | - | -
fumarate reductase | Fumarate + Ubiquinol-8 => Ubiquinone-8 + Succinate | cytosol | 1.3.99.1 | - | -

Genes: ERR1203929.contigs.RAST.CDS.2000, ERR1203929.contigs.RAST.CDS.2001, ERR1203929.contigs.RAST.CDS.1999, ERR1203929.contigs.RAST.CDS.486

Subsystem: Citric acid cycle